De Novo Triacylglycerol Biosynthesis TG(21:0/a-25:0/i-24:0) (SMP0102369, PW103409)

Organism: Mus musculus
Category: Metabolite Pathway / Metabolic
Propagated by homology from SMP0035662

Summary:
A triglyceride (TG, triacylglycerol, TAG, or triacylglyceride) is an ester derived from glycerol and three fatty acids. Triglycerides are the main constituents of body fat in humans and other animals, as well as vegetable fat. They are also present in the blood to enable the bidirectional transference of adipose fat and blood glucose from the liver, and are a major component of human skin oils (Wikipedia). De novo biosynthesis of triglycerides is also known as the phosphatidic acid pathway, and it is mainly associated with the liver and adipose tissue. All membrane-localized enzymes are coloured dark green in the image. First, dihydroxyacetone phosphate (or glycerone phosphate) from glycolysis is used by the cytosolic enzyme glycerol-3-phosphate dehydrogenase [NAD(+)] to synthesize sn-glycerol 3-phosphate. Second, the mitochondrial outer membrane enzyme glycerol-3-phosphate acyltransferase esterifies an acyl-group to the sn-1 position of sn-glycerol 3-phosphate to form 1-acyl-sn-glycerol 3-phosphate (lysophosphatidic acid or LPA). The next three steps are localized to the endoplasmic reticulum membrane. The enzyme 1-acyl-sn-glycerol-3-phosphate acyltransferase converts LPA into phosphatidic acid (1,2-diacyl-sn-glycerol 3-phosphate) by esterifying an acyl-group to the sn-2 position of the glycerol backbone. Next, magnesium-dependent phosphatidate phosphatase catalyzes the conversion of phosphatidic acid into diacylglycerol. Last, the enzyme diacylglycerol O-acyltransferase synthesizes triacylglycerol from diacylglycerol and a fatty acyl-CoA.

Proteins:
Diacylglycerol O-acyltransferase 1 (Dgat1, Q9Z2A7); Glycerol-3-phosphate acyltransferase 1, mitochondrial (Gpam, Q61586); Phosphatidate phosphatase LPIN1 (Lpin1, Q91ZP3); 1-acyl-sn-glycerol-3-phosphate acyltransferase beta (Agpat2, Q8K3K7); Glycerol-3-phosphate dehydrogenase [NAD(+)], cytoplasmic (Gpd1, P13707)

Metabolites:
Anteisopentacosanoyl-CoA; Coenzyme A; DG(21:0/a-25:0/0:0); Dihydroxyacetone phosphate; Glycerol 3-phosphate; Heneicosanoyl-CoA; Hydrogen Ion; Isotetracosanoyl-CoA; LPA(21:0/0:0); NAD; NADH; PA(21:0/a-25:0); Phosphate; TG(21:0/a-25:0/i-24:0); Water

Reactions:
1. NADH + Dihydroxyacetone phosphate + Hydrogen Ion => NAD + Glycerol 3-phosphate; catalyst: Glycerol-3-phosphate dehydrogenase [NAD(+)], cytoplasmic (Gpd1)
2. Heneicosanoyl-CoA + Glycerol 3-phosphate => Coenzyme A + LPA(21:0/0:0); catalyst: Glycerol-3-phosphate acyltransferase 1, mitochondrial (Gpam)
3. Transport: LPA(21:0/0:0) [Mitochondrial Outer Membrane] => LPA(21:0/0:0) [Endoplasmic Reticulum Membrane]
4. LPA(21:0/0:0) + Anteisopentacosanoyl-CoA => Coenzyme A + PA(21:0/a-25:0); catalyst: 1-acyl-sn-glycerol-3-phosphate acyltransferase beta (Agpat2)
5. Water + PA(21:0/a-25:0) => DG(21:0/a-25:0/0:0) + Phosphate; catalyst: Phosphatidate phosphatase LPIN1 (Lpin1)
6. Isotetracosanoyl-CoA + DG(21:0/a-25:0/0:0) => Coenzyme A + TG(21:0/a-25:0/i-24:0); catalyst: Diacylglycerol O-acyltransferase 1 (Dgat1)

Linked pathways:
Glycolysis via Dihydroxyacetone phosphate

References:
PMID 8944226, PMID 3027100, PMID 3755721, PMID 3015943, PMID 11792863, PMID 11138012, PMID 16141072